One subsystem of Model Exported from COBRA Toolbox (emilpaulitz/PCM), a genome-scale metabolic model of an organism or community that the file does not name: 19 reactions and 9 genes.

- H2O, water + Fructose 1,6-bisphosphate + 4.18033 prot_G00703 => Orthophosphate + 2 H+, proton + D-Fructose 6-phosphate in the chloroplast. D-Fructose-1,6-bisphosphate 1-phosphohydrolase (EC 3.1.3.11), encoded by ATN13_3G49640.
- NADH + H+, proton + 3-Phospho-D-glyceroyl phosphate + 0.140667 prot_G00273 => Orthophosphate + Glyceraldehyde 3-phosphate + NAD+ in the chloroplast. D-glyceraldehyde-3-phosphate:NAD+ oxidoreductase (phosphorylating) (reversible) (EC 1.2.1.12, 1.2.1.59), encoded by ATN13_1G25120.
- Orthophosphate + Glyceraldehyde 3-phosphate + NAD+ + 0.0862292 prot_G00273 => NADH + H+, proton + 3-Phospho-D-glyceroyl phosphate in the chloroplast. D-glyceraldehyde-3-phosphate:NAD+ oxidoreductase (phosphorylating) (EC 1.2.1.12, 1.2.1.59), encoded by ATN13_1G25120.
- NADH + H+, proton + 3-Phospho-D-glyceroyl phosphate + 0.140475 prot_G00154 => Orthophosphate + Glyceraldehyde 3-phosphate + NAD+ in the chloroplast. D-glyceraldehyde-3-phosphate:NAD+ oxidoreductase (phosphorylating) (reversible) (EC 1.2.1.12, 1.2.1.59), encoded by ATN13_1G71700.
- Orthophosphate + Glyceraldehyde 3-phosphate + NAD+ + 0.0861111 prot_G00154 => NADH + H+, proton + 3-Phospho-D-glyceroyl phosphate in the chloroplast. D-glyceraldehyde-3-phosphate:NAD+ oxidoreductase (phosphorylating) (EC 1.2.1.12, 1.2.1.59), encoded by ATN13_1G71700.
- 4 H+, proton + glycerone phosphate + Glyceraldehyde 3-phosphate + 1.22417 prot_G00580 => Fructose 1,6-bisphosphate in the chloroplast. D-fructose-1,6-bisphosphate D-glyceraldehyde-3-phosphate-lyase (glycerone-phosphate-forming) (reversible) (EC 4.1.2.13), encoded by ATN13_2G10240.
- Fructose 1,6-bisphosphate + 0.151835 prot_G00580 => 4 H+, proton + glycerone phosphate + Glyceraldehyde 3-phosphate in the chloroplast. D-fructose-1,6-bisphosphate D-glyceraldehyde-3-phosphate-lyase (glycerone-phosphate-forming) (EC 4.1.2.13), encoded by ATN13_2G10240.
- 4 H+, proton + glycerone phosphate + Glyceraldehyde 3-phosphate + 1.24111 prot_G00456 => Fructose 1,6-bisphosphate in the chloroplast. D-fructose-1,6-bisphosphate D-glyceraldehyde-3-phosphate-lyase (glycerone-phosphate-forming) (reversible) (EC 4.1.2.13), encoded by ATN13_2G21250.
- Fructose 1,6-bisphosphate + 0.153936 prot_G00456 => 4 H+, proton + glycerone phosphate + Glyceraldehyde 3-phosphate in the chloroplast. D-fructose-1,6-bisphosphate D-glyceraldehyde-3-phosphate-lyase (glycerone-phosphate-forming) (EC 4.1.2.13), encoded by ATN13_2G21250.
- 4 H+, proton + glycerone phosphate + Glyceraldehyde 3-phosphate + 1.24274 prot_G01052 => Fructose 1,6-bisphosphate in the chloroplast. D-fructose-1,6-bisphosphate D-glyceraldehyde-3-phosphate-lyase (glycerone-phosphate-forming) (reversible) (EC 4.1.2.13), encoded by ATN13_4G46090.
- Fructose 1,6-bisphosphate + 0.154139 prot_G01052 => 4 H+, proton + glycerone phosphate + Glyceraldehyde 3-phosphate in the chloroplast. D-fructose-1,6-bisphosphate D-glyceraldehyde-3-phosphate-lyase (glycerone-phosphate-forming) (EC 4.1.2.13), encoded by ATN13_4G46090.
- Adenosine 5-diphosphate + 3-Phospho-D-glyceroyl phosphate + 0.00435667 prot_G00258 => Adenosine 5-triphosphate + 3-Phosphoglycerate in the chloroplast. ATP:3-phospho-D-glycerate 1-phosphotransferase (reversible) (EC 2.7.2.3), encoded by ATN13_1G50940.
- Adenosine 5-triphosphate + 3-Phosphoglycerate + 0.135432 prot_G00258 => Adenosine 5-diphosphate + 3-Phospho-D-glyceroyl phosphate in the chloroplast. ATP:3-phospho-D-glycerate 1-phosphotransferase (EC 2.7.2.3), encoded by ATN13_1G50940.
- Adenosine 5-diphosphate + 3-Phospho-D-glyceroyl phosphate + 0.00436606 prot_G00803 => Adenosine 5-triphosphate + 3-Phosphoglycerate in the chloroplast. ATP:3-phospho-D-glycerate 1-phosphotransferase (reversible) (EC 2.7.2.3), encoded by ATN13_3G21670.
- Adenosine 5-triphosphate + 3-Phosphoglycerate + 0.135724 prot_G00803 => Adenosine 5-diphosphate + 3-Phospho-D-glyceroyl phosphate in the chloroplast. ATP:3-phospho-D-glycerate 1-phosphotransferase (EC 2.7.2.3), encoded by ATN13_3G21670.
- UDP-Glucose + D-Fructose 6-phosphate + 0.447201 prot_standard => Uridine diphosphate + H+, proton + Sucrose 6'-phosphate in the chloroplast. UDP-glucose:D-fructose-6-phosphate 2-alpha-D-glucosyltransferase (EC 2.4.1.14), no gene assigned. Evidence and GPR from Uniprot or BRENDA
- H2O, water + Sucrose 6'-phosphate + 0.447201 prot_standard => Orthophosphate + 2 H+, proton + Sucrose in the chloroplast. sucrose-6F-phosphate phosphohydrolase (EC 3.1.3.24), no gene assigned. Evidence and GPR from Uniprot or BRENDA
- D-Fructose 6-phosphate + 0.0239154 prot_G01160 => alpha-D-Glucose 6-phosphate in the chloroplast. alpha-D-Glucose 6-phosphate ketol-isomerase (reversible) (EC 5.3.1.9), encoded by ATN13_4G31630.
- alpha-D-Glucose 6-phosphate + 0.00466817 prot_G01160 => D-Fructose 6-phosphate in the chloroplast. alpha-D-Glucose 6-phosphate ketol-isomerase (EC 5.3.1.9), encoded by ATN13_4G31630.

Subsystem: MetaCyc:sucrose biosynthesis I (from photosynthesis)